Pyruvate metabolism in Afipia birgiae 34632
Subsystem of AGORA 1.03 Afipia birgiae 34632, a genome-scale metabolic model of Afipia birgiae 34632. It holds 14 reactions and 25 genes.

reaction | equation | compartment | EC | gene rule | PMID
aldehyde dehydrogenase (aminoacetaldehyde, nad[c]) | Aminoacetaldehyde + H2O + NAD+ ⇌ Glycine + 2 H+ + NADH | cytosol | - | g.25402.CDS.767 or g.25402.CDS.706 or g.25402.CDS.1457 or g.25402.CDS.4804 or g.25402.CDS.987 | -
Acetyl-CoA:carbon-dioxide ligase (ADP-forming) | Acetyl-CoA + Carboxybiotin-carboxyl-carrier protein → Holocarboxylase (biotin covalent bound to Lys residue of apoC) + Malonyl-CoA | cytosol | - | g.25402.CDS.4771 and g.25402.CDS.4859 | -
2-Oxogluterate synthase | CO2 + NADH + Succinyl-CoA → 2-Oxoglutarate + CoA + NAD+ | cytosol | - | 1197906.5.peg.4322 or 1197906.5.peg.4323 or 1197906.5.peg.4325 | -
alcohol dehydrogenase (glycerol) | D-Glyceraldehyde + H+ + NADH ⇌ Glycerol + NAD+ | cytosol | 1.1.1.21, 1.1.1.72 | g.25402.CDS.2826 or g.25402.CDS.483 or g.25402.CDS.2244 or g.25402.CDS.2992 or g.25402.CDS.3683 | -
Lactaldehyde Dehydrogenase | H2O + (S)-lactaldehyde + NAD+ → 2 H+ + (S)-lactate + NADH | cytosol | 1.2.1.22 | g.25402.CDS.126 or g.25402.CDS.4760 | -
L-Lactate dehydrogenase (ubiquinone) | (S)-lactate + Ubiquinone-8 → pyruvate + Ubiquinol-8 | cytosol | 1.1.2.3 | g.25402.CDS.772 | -
L-Lactate dehydrogenase, reversible | 2 Ferricytochrome c + (S)-lactate ⇌ 2 Ferrocytochrome C + 2 H+ + pyruvate | cytosol | - | g.25402.CDS.772 | -
L-Lactate dehydrogenase (menaquinone) | (S)-lactate + Menaquinone 8 → Menaquinol 8 + pyruvate | cytosol | 1.1.2.3 | g.25402.CDS.772 | -
Malic Enzyme (NADP) | (S)-malate(2-) + NADP+ → CO2 + NADPH + pyruvate | cytosol | 1.1.1.40 | g.25402.CDS.3382 | -
phosphoenolpyruvate carboxylase | CO2 + H2O + Phosphoenolpyruvate → H+ + Oxaloacetate + phosphate | cytosol | 4.1.1.31 | g.25402.CDS.2624 | -
acylphosphatase (2) | Acetyl phosphate + H2O → acetate + H+ + phosphate | cytosol | 3.6.1.7 | g.25402.CDS.1565 | -
Pyrophosphate:acetate phosphotransferase | acetate + Diphosphate → Acetyl phosphate + phosphate | cytosol | - | g.25402.CDS.339 | -
Hydroxyacylglutathione Hydrolase | H2O + (R)-S-lactoylglutathionate(1-) → Reduced glutathione + H+ + (R)-lactate | cytosol | 3.1.2.6 | g.25402.CDS.4544 or g.25402.CDS.4877 | -
Lactoylglutathione Lyase | Reduced glutathione + methylglyoxal → (R)-S-lactoylglutathionate(1-) | cytosol | 4.4.1.5 | g.25402.CDS.2896 | -